Phenylalanine metabolism in Saccharomyces cerevisiae S288C
Subsystem of Model Exported from COBRA Toolbox (hongzhonglu/yeast_GEM_multi_omics_analysis), a genome-scale metabolic model of Saccharomyces cerevisiae S288C. It holds 7 reactions and 12 genes.

1. aldehyde dehydrogenase (2-phenylethanol, NAD)
   H+ + NADH + phenylacetaldehyde → 2-phenylethanol + NAD  (cytoplasm)
   Genes: ADH4 or ADH3

2. phenylpyruvate decarboxylase
   H+ + keto-phenylpyruvate → CO2 + phenylacetaldehyde  (cytoplasm)
   Genes: ARO10
   Note: MetaNetX ID curated (PR #220)

3. aldehyde dehydrogenase (2-phenylethanol, NAD)
   H+ + NADH + phenylacetaldehyde → 2-phenylethanol + NAD  (cytoplasm)
   Genes: ADH5 or SFA1 or ADH1

4. aldehyde dehydrogenase (2-phenylethanol, NADP)
   H+ + NADPH + phenylacetaldehyde → 2-phenylethanol + NADP(+)  (cytoplasm)
   Genes: ADH7 or ADH6

5. aldehyde dehydrogenase (phenylacetaldehyde, NAD)
   H2O + NAD + phenylacetaldehyde → 2 H+ + NADH + phenylacetic acid  (cytoplasm)
   Genes: ALD3 or ALD2

6. R06790
   H+ + phenylacetic acid → 4-hydroxyphenyl acetate  (cytoplasm)
   Note: metabolites observed in metabolomics data (PR #156) | MetaNetX ID curated (PR #220)

7. D-phenylalanine N-acetyltransferase
   acetyl-CoA + D-phenylalanine → CoA + N-acetyl-D-phenylalanine  (cytoplasm)
   Genes: HPA3 or HPA2
   Note: New rxns from databases curation (PR #304)

Genes: ADH5, SFA1, ADH1, ADH4, ADH3, ADH7, ADH6, ALD3, ALD2, ARO10, HPA3, HPA2